Peptide metabolism in Campylobacter jejuni subsp jejuni 1893
Subsystem of AGORA2 Campylobacter jejuni subsp jejuni 1893, a genome-scale metabolic model of Campylobacter jejuni subsp jejuni 1893, version 2.01. It holds 18 reactions and 3 genes.

1. Hydrolysis of L-alanyl-L-aspartate (ALAASP1c), EC 3.4.11.23
   L-alanyl-L-aspartate + H2O <-> L-alanine + L-aspartate  (cytosol)
   Genes: CJE79_RS01915 or CJE79_RS00370 or CJE79_RS01410

2. Hydrolysis of L-alanyl-L-glutamine (ALAGLN1c), EC 3.4.11.23
   L-alanyl-L-glutamine + H2O <-> L-alanine + L-glutamine  (cytosol)
   Genes: CJE79_RS01915 or CJE79_RS00370 or CJE79_RS01410

3. Hydrolysis of L-alanyl-L-glutamate (ALAGLU1c), EC 3.4.11.23
   L-alanyl-L-glutamate + H2O <-> L-alanine + L-glutamate  (cytosol)
   Genes: CJE79_RS01915 or CJE79_RS00370 or CJE79_RS01410

4. Hydrolysis of L-alanylglycine (ALAGLY1c), EC 3.4.11.23
   L-alanylglycine + H2O <-> L-alanine + Glycine  (cytosol)
   Genes: CJE79_RS01915 or CJE79_RS00370 or CJE79_RS01410

5. Hydrolysis of L-alanyl-L-histidine (ALAHIS1c), EC 3.4.11.23
   L-alanyl-L-histidine + H2O <-> L-alanine + L-histidine  (cytosol)
   Genes: CJE79_RS01915 or CJE79_RS00370 or CJE79_RS01410

6. Hydrolysis of L-alanyl-L-leucine (ALALEU1c), EC 3.4.11.23
   L-alanyl-L-leucine + H2O <-> L-alanine + L-leucine  (cytosol)
   Genes: CJE79_RS01915 or CJE79_RS00370 or CJE79_RS01410

7. Hydrolysis of L-alanyl-L-threonine (ALATHR1c), EC 3.4.11.23
   L-alanyl-L-threonine + H2O <-> L-alanine + L-threonine  (cytosol)
   Genes: CJE79_RS01915 or CJE79_RS00370 or CJE79_RS01410

8. Hydrolysis of L-methionyl-L-alanine (METALA1c), EC 3.4.11.23
   H2O + L-methionyl-L-alanine <-> L-alanine + L-methionine  (cytosol)
   Genes: CJE79_RS01915 or CJE79_RS00370 or CJE79_RS01410

9. Hydrolysis of Glycyl-L-methionine (GLYMET1c), EC 3.4.11.23
   Glycyl-L-methionine + H2O <-> Glycine + L-methionine  (cytosol)
   Genes: CJE79_RS01915 or CJE79_RS00370 or CJE79_RS01410

10. Hydrolysis of Glycyl-L-asparagine (GLYASN1c), EC 3.4.11.23
   Glycyl-L-asparagine + H2O <-> L-asparagine + Glycine  (cytosol)
   Genes: CJE79_RS01915 or CJE79_RS00370 or CJE79_RS01410

11. Hydrolysis of Glycyl-L-aspartate (GLYASP1c), EC 3.4.11.23
   Glycyl-L-aspartate + H2O <-> L-aspartate + Glycine  (cytosol)
   Genes: CJE79_RS01915 or CJE79_RS00370 or CJE79_RS01410

12. Hydrolysis of Glycyl-L-glutamine (GLYGLN1c), EC 3.4.11.23
   Glycyl-L-glutamine + H2O <-> L-glutamine + Glycine  (cytosol)
   Genes: CJE79_RS01915 or CJE79_RS00370 or CJE79_RS01410

13. Hydrolysis of Glycyl-L-glutamate (GLYGLU1c), EC 3.4.11.23
   Glycyl-L-glutamate + H2O <-> L-glutamate + Glycine  (cytosol)
   Genes: CJE79_RS01915 or CJE79_RS00370 or CJE79_RS01410

14. Hydrolysis of Glycylleucine (GLYLEUHYDROc), EC 3.4.11.2
   Glycylleucine + H2O <-> Glycine + L-leucine  (cytosol)
   Genes: CJE79_RS01915 or CJE79_RS00370 or CJE79_RS01410

15. Hydrolysis of Glycylphenylalanine (GLYPHEHYc), EC 3.4.11.2
   Glycylphenylalanine + H2O <-> Glycine + L-phenylalanine  (cytosol)
   Genes: CJE79_RS01915 or CJE79_RS00370 or CJE79_RS01410

16. Hydrolysis of Prolylglycine (GLYPROPRO1c), EC 3.4.13.18
   Glycylproline + H2O <-> Glycine + L-proline  (cytosol)
   Genes: CJE79_RS01915 or CJE79_RS00370 or CJE79_RS01410

17. Hydrolysis of Glycyl-L-tyrosine (GLYTYR1c), EC 3.4.11.23
   Glycyl-L-tyrosine + H2O <-> Glycine + L-tyrosine  (cytosol)
   Genes: CJE79_RS01915 or CJE79_RS00370 or CJE79_RS01410

18. Gly-Cys aminopeptidase (AMPTASEGC)
   Gly-Cys + H2O -> L-cysteine + Glycine  (cytosol)
   Genes: CJE79_RS01915 or CJE79_RS00370 or CJE79_RS01410

Genes: CJE79_RS01915, CJE79_RS00370, CJE79_RS01410